ATP-driven transport in an organism or community that the file does not name
Subsystem of lane821s003044_shovill (franciscozorrilla/soil_auxo), a genome-scale metabolic model of an organism or community that the file does not name. It holds 3 reactions and 10 genes.
The model file names no subsystems; reactions are grouped by the subsystem or pathway that their identifiers have in BiGG, VMH, KEGG or MetaCyc, so a group may be only a fragment of its pathway.

reaction | equation | compartment | EC | gene rule | PMID
L-arginine transport via ABC system | L-Arginine [extracellular space] + ATP [cytosol] + H2O [cytosol] → ADP [cytosol] + L-Arginine [cytosol] + H+ [cytosol] + Phosphate [cytosol] | several | 3.6.3.21 | contig00001_385 and contig00002_195 and contig00007_234 | -
Raffinose transport via ABC system (import) | ATP [cytosol] + H2O [cytosol] + Raffinose [extracellular space] → ADP [cytosol] + H+ [cytosol] + Phosphate [cytosol] + Raffinose [cytosol] | several | - | contig00015_77 and contig00024_40 | -
L-threonine transport via ABC system | ATP [cytosol] + H2O [cytosol] + L-Threonine [extracellular space] → ADP [cytosol] + H+ [cytosol] + Phosphate [cytosol] + L-Threonine [cytosol] | several | - | contig00001_227 and contig00001_229 and contig00023_70 and contig00087_3 and contig00087_7 | -